Pathway: Vitamin B6 metabolism - Pseudomonas brassicacearum DF41
KEGG pathway pbc00750
Organism: Pseudomonas brassicacearum DF41 (Prokaryotes > Bacteria > other Gammaproteobacteria > Pseudomonas)
Derived from the reference map by orthology, which does not show that the pathway is active here.
Class: Metabolism > Metabolism of cofactors and vitamins

Pyridoxal phosphate biosynthesis, erythrose-4P => pyridoxal-P (module M00124, complete in this genome):
Step 1: D-Erythrose 4-phosphate <=> 4-Phospho-D-erythronate. D-Erythrose 4-phosphate + NAD+ + H2O <=> 4-Phospho-D-erythronate + NADH + H+ (R01825, EC 1.2.1.72). Catalysed by D-erythrose 4-phosphate dehydrogenase: gapA (CD58_27660).
Step 2: 4-Phospho-D-erythronate <=> 2-Oxo-3-hydroxy-4-phosphobutanoate. 4-Phospho-D-erythronate + NAD+ <=> 2-Oxo-3-hydroxy-4-phosphobutanoate + NADH + H+ (R04210, EC 1.1.1.290). Catalysed by erythronate-4-phosphate dehydrogenase: CD58_09650.
Step 3: 2-Oxo-3-hydroxy-4-phosphobutanoate <=> O-Phospho-4-hydroxy-L-threonine. O-Phospho-4-hydroxy-L-threonine + 2-Oxoglutarate <=> 2-Oxo-3-hydroxy-4-phosphobutanoate + L-Glutamate (R05085, EC 2.6.1.52). Catalysed by phosphoserine aminotransferase: CD58_08645.
Step 4: O-Phospho-4-hydroxy-L-threonine => 2-Amino-3-oxo-4-phosphonooxybutyrate. O-Phospho-4-hydroxy-L-threonine + NAD+ <=> 2-Amino-3-oxo-4-phosphonooxybutyrate + NADH + H+ (R05681, EC 1.1.1.262). Catalysed by 4-hydroxythreonine-4-phosphate dehydrogenase: CD58_26980.
Step 5: 2-Amino-3-oxo-4-phosphonooxybutyrate => 3-Amino-2-oxopropyl phosphate. 2-Amino-3-oxo-4-phosphonooxybutyrate <=> 3-Amino-2-oxopropyl phosphate + CO2 (R07406, EC 1.1.1.262). Catalysed by 4-hydroxythreonine-4-phosphate dehydrogenase: CD58_26980.
Step 6: 3-Amino-2-oxopropyl phosphate => Pyridoxine phosphate. 3-Amino-2-oxopropyl phosphate + 1-Deoxy-D-xylulose 5-phosphate <=> Pyridoxine phosphate + Orthophosphate + 2 H2O (R05838, EC 2.6.99.2). Catalysed by pyridoxine 5-phosphate synthase: CD58_24100.
Step 7: Pyridoxine phosphate => Pyridoxal phosphate. Pyridoxine phosphate + Oxygen <=> Hydrogen peroxide + Pyridoxal phosphate (R00278, EC 1.4.3.5). Catalysed by pyridoxamine 5'-phosphate oxidase: CD58_06610, CD58_13110.

Further reactions:
* O-Phospho-4-hydroxy-L-threonine => 4-Hydroxy-L-threonine. O-Phospho-4-hydroxy-L-threonine + H2O <=> 4-Hydroxy-L-threonine + Orthophosphate (R05086, EC 4.2.3.1). Catalysed by threonine synthase: CD58_05695, CD58_26200.
* Pyridoxal => Pyridoxal phosphate. ATP + Pyridoxal <=> ADP + Pyridoxal phosphate (R00174, EC 2.7.1.35). Catalysed by pyridoxine kinase: CD58_29560.
* Pyridoxine <=> Pyridoxal. Pyridoxine + Oxygen <=> Pyridoxal + Hydrogen peroxide (R01711, EC 1.4.3.5). Catalysed by pyridoxamine 5'-phosphate oxidase: CD58_06610, CD58_13110.
* Pyridoxine => Pyridoxine phosphate. ATP + Pyridoxine <=> ADP + Pyridoxine phosphate (R01909, EC 2.7.1.35). Catalysed by pyridoxine kinase: CD58_29560.
* Pyridoxamine phosphate => Pyridoxal phosphate. Pyridoxamine phosphate + H2O + Oxygen <=> Pyridoxal phosphate + Ammonia + Hydrogen peroxide (R00277, EC 1.4.3.5). Catalysed by pyridoxamine 5'-phosphate oxidase: CD58_06610, CD58_13110.
* Pyridoxamine <=> Pyridoxal. Pyridoxamine + H2O + Oxygen <=> Pyridoxal + Ammonia + Hydrogen peroxide (R01710, EC 1.4.3.5). Catalysed by pyridoxamine 5'-phosphate oxidase: CD58_06610, CD58_13110.
* Pyridoxamine => Pyridoxamine phosphate. ATP + Pyridoxamine <=> ADP + Pyridoxamine phosphate (R02493, EC 2.7.1.35). Catalysed by pyridoxine kinase: CD58_29560.

Modules complete in this genome:
* Pyridoxal phosphate biosynthesis, erythrose-4P => pyridoxal-P (M00124)
